# Degradation of aromatic compounds - Acetivibrio thermocellus DSM 1313
KEGG pathway ctx01220
Organism: Acetivibrio thermocellus DSM 1313 (Prokaryotes > Bacteria > Clostridia > Acetivibrio)
The steps and any description are KEGG's general ones. This genome's genes are matched to them by orthology.
Class: Pathway map

Microorganisms are known to be capable of degrading diverse chemical substances including man-made chemicals in the environment that are mostly aromatic compounds. This diagram illustrates combination patterns of reaction modules for biodegradation of aromatic compounds, consisting of three main types of ring dihydroxylation modules, followed by meta- or ortho-cleavage modules, together with an optional preprocessing module for converting methyl group to carboxyl group on the aromatic ring.

Reactions
* 2-Hydroxymuconate <=> gamma-Oxalocrotonate (R03966, EC 5.3.2.6). Catalysed by 4-oxalocrotonate tautomerase: Clo1313_1573.
* Acetaldehyde => Acetyl-CoA. Acetaldehyde + CoA + NAD+ <=> Acetyl-CoA + NADH + H+ (R00228, EC 1.2.1.10). Catalysed by acetaldehyde dehydrogenase / alcohol dehydrogenase: Clo1313_1798.
* 2-Hydroxy-5-methyl-cis,cis-muconate <=> 2-Oxo-5-methyl-cis-muconate (R05389, EC 5.3.2.6). Catalysed by 4-oxalocrotonate tautomerase: Clo1313_1573.
* 1-Hydroxymethylnaphthalene => 1-Naphthaldehyde. 1-Hydroxymethylnaphthalene + NAD+ <=> 1-Naphthaldehyde + NADH + H+ (R06917, EC 1.1.1.1). Catalysed by acetaldehyde dehydrogenase / alcohol dehydrogenase: Clo1313_1798.
* (2-Naphthyl)methanol => 2-Naphthaldehyde. (2-Naphthyl)methanol + NAD+ <=> 2-Naphthaldehyde + NADH + H+ (R06927, EC 1.1.1.1). Catalysed by acetaldehyde dehydrogenase / alcohol dehydrogenase: Clo1313_1798.
